Histidine metabolism in Loigolactobacillus coryniformis
Subsystem of Lactobacillus_coryniformis_subsp_coryniformis_CECT_5711 (opencobra/cobratoolbox), a genome-scale metabolic model of Loigolactobacillus coryniformis. It holds 12 reactions and 13 genes.

1. ATP phosphoribosyltransferase, EC 2.4.2.17
   ATP + 5-Phospho-alpha-D-ribose 1-diphosphate -> Diphosphate + 1-(5-Phosphoribosyl)-ATP  (cytosol)
   Genes: g.25201.CDS.1463 or (unknown gene and g.25201.CDS.1316)

2. phosphoribosyl-ATP pyrophosphatase, EC 3.6.1.31
   Water + 1-(5-Phosphoribosyl)-ATP -> proton + Diphosphate + 1-(5-Phosphoribosyl)-AMP  (cytosol)
   Genes: g.25201.CDS.1492 and (g.25201.CDS.1134 or g.25201.CDS.1492)

3. phosphoribosyl-AMP cyclohydrolase, EC 3.5.4.19
   Water + 1-(5-Phosphoribosyl)-AMP -> 1-(5-Phosphoribosyl)-5-[(5-phosphoribosylamino)methylideneamino]imidazole-4-carboxamide  (cytosol)
   Genes: g.25201.CDS.1492 and (g.25201.CDS.1492 or g.25201.CDS.1134)

4. 1-(5-phosphoribosyl)-5-[(5-phosphoribosylamino)methylideneamino)imidazole-4-carboxamide isomerase, EC 5.3.1.16
   1-(5-Phosphoribosyl)-5-[(5-phosphoribosylamino)methylideneamino]imidazole-4-carboxamide <-> 5-[(5-phospho-1-deoxyribulos-1-ylamino)methylideneamino]-1-(5-phosphoribosyl)imidazole-4-carboxamide  (cytosol)
   Genes: g.25201.CDS.1831

5. Imidazole-glycerol-3-phosphate synthase, EC 2.4.2.-, 4.1.3.-, 4.3.2.
   L-glutamine + 5-[(5-phospho-1-deoxyribulos-1-ylamino)methylideneamino]-1-(5-phosphoribosyl)imidazole-4-carboxamide -> proton + L-glutamate(1-) + 5-Amino-1-(5-Phospho-D-ribosyl)imidazole-4-carboxamide + D-erythro-1-(Imidazol-4-yl)glycerol 3-phosphate  (cytosol)
   Genes: g.25201.CDS.1399 and g.25201.CDS.1669

6. imidazoleglycerol-phosphate dehydratase, EC 4.2.1.19
   D-erythro-1-(Imidazol-4-yl)glycerol 3-phosphate -> Water + 3-(Imidazol-4-yl)-2-oxopropyl phosphate  (cytosol)
   Genes: g.25201.CDS.1181 or g.25201.CDS.765

7. Histidinol-phosphate aminotransferase (EC 2.6.1.9)
   2-Oxoglutarate + L-Histidinol phosphate <-> L-glutamate(1-) + 3-(Imidazol-4-yl)-2-oxopropyl phosphate  (cytosol)
   Genes: g.25201.CDS.1701 and g.25201.CDS.1701

8. formimidoylglutamase, EC 3.5.3.8
   Water + proton + N-Formimidoyl-L-glutamate -> L-glutamate(1-) + Formamide  (cytosol)
   Genes: g.25201.CDS.1045

9. histidinol-phosphatase, EC 3.1.3.15
   Water + L-Histidinol phosphate -> hydrogenphosphate + L-Histidinol  (cytosol)
   Genes: g.25201.CDS.1228

10. histidinol dehydrogenase, EC 1.1.1.23
   Water + 2 Nicotinamide adenine dinucleotide + L-Histidinol -> 3 proton + 2 Nicotinamide adenine dinucleotide - reduced + L-histidine  (cytosol)
   Genes: g.25201.CDS.1070

11. L-histidinol:NAD+ oxidoreductase
   Nicotinamide adenine dinucleotide + L-Histidinol <-> proton + Nicotinamide adenine dinucleotide - reduced + L-Histidinal  (cytosol)
   Genes: g.25201.CDS.1070 or g.25201.CDS.1070

12. L-histidinal:NAD+ oxidoreductase
   Water + Nicotinamide adenine dinucleotide + L-Histidinal -> 2 proton + Nicotinamide adenine dinucleotide - reduced + L-histidine  (cytosol)
   Genes: g.25201.CDS.1070 or g.25201.CDS.1070

Genes: g.25201.CDS.1463, g.25201.CDS.1316, g.25201.CDS.1045, g.25201.CDS.1070, g.25201.CDS.1228, g.25201.CDS.1701, g.25201.CDS.1399, g.25201.CDS.1669, g.25201.CDS.1181, g.25201.CDS.765, g.25201.CDS.1492, g.25201.CDS.1134, g.25201.CDS.1831